One subsystem of Path2Models BMID000000140252, a genome-scale metabolic model of Syntrophobacter fumaroxidans (strain DSM 10017 / MPOB): 21 reactions and 16 genes.
The model assigns no subsystems; reactions are grouped by the KEGG pathway of their KEGG reaction, so a group may be only a fragment of its pathway. Arrows are two-way because the pipeline did not curate directions.

1. 5,10-Methylenetetrahydrofolate:glycine hydroxymethyltransferase, EC 2.1.2.1
   (6R)-5,10-methylenetetrahydrofolate + H2O + glycine ⇌ L-serine + (6S)-5,6,7,8-tetrahydrofolate  (intracellular)
   Genes: Sfum_1377 or MetaCyc_GH6P_1406_MONOMER
   KEGG R00945

2. 10-Formyltetrahydrofolate:5'-phosphoribosylglycinamide formyltransferase, EC 2.1.2.2
   H(+) + N(2)-formyl-N(1)-(5-phospho-D-ribosyl)glycinamide(2-) + (6S)-5,6,7,8-tetrahydrofolate ⇌ 10-formyltetrahydrofolate(2-) + N(1)-(5-phospho-D-ribosyl)glycinamide(1-)  (intracellular)
   Genes: Sfum_1185 or Sfum_2687 or Sfum_3083 or MetaCyc_GH6P_442_MONOMER or MetaCyc_GH6P_1212_MONOMER
   KEGG R04325

3. 10-Formyltetrahydrofolate:5'-phosphoribosyl-5-amino-4-imidazolecarboxamide formyltransferase, EC 2.1.2.3
   10-formyltetrahydrofolate(2-) + 5-amino-1-(5-phospho-D-ribosyl)imidazole-4-carboxamide(2-) ⇌ 5-formamido-1-(5-phospho-D-ribosyl)imidazole-4-carboxamide(2-) + (6S)-5,6,7,8-tetrahydrofolate  (intracellular)
   Genes: Sfum_3083 or Sfum_1185 or Sfum_2687 or MetaCyc_GH6P_2808_MONOMER
   KEGG R04560

4. R04326, EC 2.1.2.2
   H2O + N(1)-(5-phospho-D-ribosyl)glycinamide(1-) + (6R)-5,10-methenyltetrahydrofolate ⇌ 2 H(+) + N(2)-formyl-N(1)-(5-phospho-D-ribosyl)glycinamide(2-) + (6S)-5,6,7,8-tetrahydrofolate  (intracellular)
   Genes: Sfum_1185
   KEGG R04326

5. 10-Formyltetrahydrofolate:L-methionyl-tRNA N-formyltransferase, EC 2.1.2.9
   (6S)-5,6,7,8-tetrahydrofolate + N-formylmethionyl-tRNA(fMet) ⇌ 10-formyltetrahydrofolate(2-) + Met-tRNA(Met)  (intracellular)
   Genes: Sfum_0148
   KEGG R03940

6. 5,10-Methenyltetrahydrofolate 5-hydrolase (decyclizing), EC 3.5.4.9, 6.3.4.3
   H2O + (6R)-5,10-methenyltetrahydrofolate ⇌ H(+) + 10-formyltetrahydrofolate(2-)  (intracellular)
   Genes: Sfum_2686 or MetaCyc_GH6P_2734_MONOMER
   KEGG R01655

7. Formate:tetrahydrofolate ligase (ADP-forming), EC 3.5.4.9, 6.3.4.3
   ATP + formate + (6S)-5,6,7,8-tetrahydrofolate ⇌ 10-formyltetrahydrofolate(2-) + ADP + phosphate  (intracellular)
   Genes: Sfum_2687 or Sfum_1185 or Sfum_3083 or MetaCyc_GH6P_2735_MONOMER
   KEGG R00943

8. 10-Formyltetrahydrofolate amidohydrolase, EC 3.5.1.10
   H2O + 10-formyltetrahydrofolate(2-) ⇌ H(+) + formate + (6S)-5,6,7,8-tetrahydrofolate  (intracellular)
   KEGG R00944

9. 5,10-Methylenetetrahydrofolate:D-alanine 2-hydroxymethyltransferase, EC 2.1.2.7
   D-alanine zwitterion + (6R)-5,10-methylenetetrahydrofolate + H2O ⇌ 2-methylserine zwitterion + (6S)-5,6,7,8-tetrahydrofolate  (intracellular)
   Genes: Sfum_1377
   KEGG R01225

10. S-aminomethyldihydrolipoylprotein:(6S)-tetrahydrofolate aminomethyltransferase (ammonia-forming), EC 2.1.2.10
   NH4(+) + dihydrolipoylprotein + (6R)-5,10-methylenetetrahydrofolate ⇌ (6S)-5,6,7,8-tetrahydrofolate + S(8)-aminomethyldihydrolipoylprotein  (intracellular)
   Genes: Sfum_1377
   KEGG R04125

11. 5,10-methylenetetrahydrofolate,NADPH:dUMP C-methyltransferase, EC 2.1.1.148
   H(+) + (6R)-5,10-methylenetetrahydrofolate + dUMP + NADPH ⇌ dTMP + NADP(+) + (6S)-5,6,7,8-tetrahydrofolate  (intracellular)
   Genes: MetaCyc_GH6P_407_MONOMER
   KEGG R06613

12. 5,10-Methylenetetrahydrofolate:dUMP C-methyltransferase, EC 2.1.1.45
   (6R)-5,10-methylenetetrahydrofolate + dUMP ⇌ dTMP + dihydrofolate(2-)  (intracellular)
   KEGG R02101

13. 5,6,7,8-tetrahydrofolate:NADP+ oxidoreductase, EC 1.5.1.3
   H(+) + dihydrofolate(2-) + NADPH ⇌ NADP(+) + (6S)-5,6,7,8-tetrahydrofolate  (intracellular)
   KEGG R00939

14. 5-methyltetrahydrofolate:NADP+ oxidoreductase, EC 1.5.1.20, 1.7.99.5
   H(+) + (6R)-5,10-methylenetetrahydrofolate + NADPH ⇌ 5-methyltetrahydrofolate(2-) + NADP(+)  (intracellular)
   Genes: Sfum_3130
   KEGG R01224

15. 5-methyltetrahydrofolate:NAD+ oxidoreductase, EC 1.5.1.20
   H(+) + NADH(2-) + (6R)-5,10-methylenetetrahydrofolate ⇌ 5-methyltetrahydrofolate(2-) + NAD(+)  (intracellular)
   Genes: Sfum_3130 or MetaCyc_GH6P_3183_MONOMER
   KEGG R07168

16. 5-methyltetrahydrofolate:ferredoxin oxidoreductase, EC 1.5.7.1
   2 H(+) + 2 reduced ferredoxin + (6R)-5,10-methylenetetrahydrofolate ⇌ 2 oxidized ferredoxin + 5-methyltetrahydrofolate(2-)  (intracellular)
   Genes: Sfum_3130 or MetaCyc_GH6P_3183_MONOMER
   KEGG R01217

17. Trimethylsulfonium:tetrahydrofolate N-methyltransferase, EC 2.1.1.19
   H(+) + 5-methyltetrahydrofolate(2-) + dimethyl sulfide ⇌ trimethylsulfonium + (6S)-5,6,7,8-tetrahydrofolate  (intracellular)
   KEGG R02573

18. 5-Methyltetrahydrofolate:L-homocysteine S-methyltransferase, EC 2.1.1.13, 2.1.1.14
   L-methionine zwitterion + (6S)-5,6,7,8-tetrahydrofolate ⇌ homocysteine zwitterion + 5-methyltetrahydrofolate(2-)  (intracellular)
   KEGG R00946

19. 5,10-methylenetetrahydrofolate:NAD+ oxidoreductase, EC 1.5.1.15, 1.5.1.5
   (6R)-5,10-methylenetetrahydrofolate + NAD(+) ⇌ NADH(2-) + (6R)-5,10-methenyltetrahydrofolate  (intracellular)
   Genes: Sfum_2686 or MetaCyc_GH6P_2734_MONOMER
   KEGG R01218

20. 5,10-methylenetetrahydrofolate:NADP+ oxidoreductase, EC 1.5.1.5
   (6R)-5,10-methylenetetrahydrofolate + NADP(+) ⇌ (6R)-5,10-methenyltetrahydrofolate + NADPH  (intracellular)
   Genes: Sfum_2686 or MetaCyc_GH6P_2734_MONOMER
   KEGG R01220

21. 5-Formyltetrahydrofolate cyclo-ligase (ADP-forming), EC 6.3.3.2
   H(+) + ATP + 5-Formyltetrahydrofolate ⇌ H(+) + (6R)-5,10-methenyltetrahydrofolate + ADP + phosphate  (intracellular)
   Genes: Sfum_0477
   KEGG R02301

Subsystem: One carbon pool by folate